Cardiolipin Biosynthesis CL(10:0/15:1(11Z)/20:1(13Z)/27:1(11Z)) (PW005009)

Organism: Saccharomyces cerevisiae S288C
Source: YMDB

Proteins
Probable 1-acyl-sn-glycerol-3-phosphate acyltransferase (SLC1, YDL052C, P33333); Glycerol-3-phosphate O-acyltransferase 1 (GPT1, YBL011W, P32784); Glycerol-3-phosphate O-acyltransferase 2 (GPT2, YKR067W, P36148); Lysophospholipid acyltransferase (ALE1, YOR175C, Q08548); CDP-diacylglycerol--glycerol-3-phosphate 3-phosphatidyltransferase (PGS1, YCL004W, P25578); Phosphatidate cytidylyltransferase (CDS1, YBR029C, P38221); Cardiolipin synthase (CRD1, YDL142C, Q07560); Lipase 5 (TGL5, YOR081C, Q12043); Lipase 4 (TGL4, YKR089C, P36165); Phosphatidylglycerophosphatase GEP4, mitochondrial (GEP4, YHR100C, P38812); Taz1p (N1NWI7); Cld1p (N1P9W4); Mitochondrial distribution and morphology protein 35 (MDM35, YKL053C-A, O60200); Mitochondrial distribution and morphology protein 10 (MDM10, YAL010C, P18409); Maintenance of mitochondrial morphology protein 1 (MMM1, YLL006W, P41800); Mitochondrial distribution and morphology protein 34 (MDM34, YGL219C, P53083); Phosphatidate cytidylyltransferase, mitochondrial (TAM41, YGR046W, P53230); Protein UPS1, mitochondrial (UPS1, YLR193C, Q05776); Lysophosphatidic acid:oleoyl-CoA acyltransferase 1 (LOA1, YPR139C, Q06508); Mitochondrial distribution and morphology protein 12 (MDM12, YOL009C, Q92328)

Metabolites
Coenzyme A; Glycerol 3-phosphate; Pyrophosphate; LPA(16:0/0:0); Cytidine triphosphate; Palmityl-CoA; Dihydroxyacetone phosphate; Cytidine monophosphate; NADPH; NADP; hexadec-2-enoyl-CoA; palmitoyl-CoA; hydron; water; phosphate; PA(16:0/16:1(9Z)); CL(10:0/15:1(11Z)/20:1(13Z)/27:1(11Z)); 1-MLCL(0:0/16:0/16:0/16:0); 2-MLCL(16:0/16:0/16:0/0:0); CDP-DG(10:0/15:1(11Z)); CDP-DG(20:1(13Z)/27:1(11Z)); PA(10:0/15:1(11Z)); PGP(16:0/16:0); PG(16:0/16:0); Glycerone phosphate

Reactions of these enzymes among the pathway's metabolites
1. PA(10:0/15:1(11Z)) + Hydrogen Ion + Cytidine triphosphate => Pyrophosphate + CDP-DG(10:0/15:1(11Z)); enzyme: Phosphatidate cytidylyltransferase (CDS1), Phosphatidate cytidylyltransferase, mitochondrial (TAM41)
2. CDP-DG(10:0/15:1(11Z)) + Glycerol 3-phosphate => PGP(16:0/16:0) + Hydrogen Ion + Cytidine monophosphate; enzyme: CDP-diacylglycerol--glycerol-3-phosphate 3-phosphatidyltransferase (PGS1)
3. PGP(16:0/16:0) + water => phosphate + PG(16:0/16:0); enzyme: Phosphatidylglycerophosphatase GEP4, mitochondrial (GEP4)
4. PG(16:0/16:0) + CDP-DG(20:1(13Z)/27:1(11Z)) => Cytidine monophosphate + Hydrogen Ion + CL(10:0/15:1(11Z)/20:1(13Z)/27:1(11Z)); enzyme: Cardiolipin synthase (CRD1)
5. CL(10:0/15:1(11Z)/20:1(13Z)/27:1(11Z)) => 1-MLCL(0:0/16:0/16:0/16:0); enzyme: Cld1p (N1P9W4)
6. 2-MLCL(16:0/16:0/16:0/0:0) => CL(10:0/15:1(11Z)/20:1(13Z)/27:1(11Z)); enzyme: Taz1p (N1NWI7)